One subsystem of bin38.mdl (vicru93/Community-scale-metabolic-modelling-in-AD), a genome-scale metabolic model of an organism or community that the file does not name: 10 reactions and 21 genes.
The model file names no subsystems; reactions are grouped by the subsystem or pathway that their identifiers have in BiGG, VMH, KEGG or MetaCyc, so a group may be only a fragment of its pathway.

1. 5-Amino-2-oxopentanoate:2-oxoglutarate aminotransferase, EC 2.6.1.9
   2-Oxoglutarate + L-histidinol-phosphate ⇌ L-Glutamate + imidazole acetol-phosphate  (cytosol)
   Genes: bin38_IDBA_re-assembly_contigs.fa_assembly.RAST.CDS.66_mRNA and bin38_IDBA_re-assembly_contigs.fa_assembly.RAST.CDS.118_mRNA and bin38_IDBA_re-assembly_contigs.fa_assembly.RAST.CDS.66 and bin38_IDBA_re-assembly_contigs.fa_assembly.RAST.CDS.118
   Rhea 23747; KEGG R03243; MetaNetX MNXR95852

2. 1-(5-phospho-D-ribosyl)-ATP:diphosphate phospho-alpha-D-ribosyl-transferase, EC 2.4.2.17
   ATP + PRPP → PPi + H+ + Phosphoribosyl-ATP  (cytosol)
   Genes: bin38_IDBA_re-assembly_contigs.fa_assembly.RAST.CDS.295
   Rhea 18476; KEGG R01071; MetaNetX MNXR96132, MNXR139023

3. Phosphoribosyl-ATP pyrophosphohydrolase, EC 3.6.1.31
   H2O + Phosphoribosyl-ATP → PPi + 2 H+ + Phosphoribosyl-AMP  (cytosol)
   Rhea 22829, 22831; KEGG R04035; MetaNetX MNXR139237, MNXR103155

4. 1-(5-phospho-D-ribosyl)-AMP 1,6-hydrolase, EC 3.5.4.19
   H2O + Phosphoribosyl-AMP ⇌ phosphoribosylformiminoaicar-phosphate  (cytosol)
   Genes: bin38_IDBA_re-assembly_contigs.fa_assembly.RAST.CDS.1152_mRNA and bin38_IDBA_re-assembly_contigs.fa_assembly.RAST.CDS.1152
   Rhea 20050, 20052; KEGG R04037; MetaNetX MNXR103154

5. N-(5'-Phospho-D-ribosylformimino)-5-amino-1- (5''-phospho-D-ribosyl)-4-imidazolecarboxamide ketol-isomerase, EC 5.3.1.16
   H+ + phosphoribosylformiminoaicar-phosphate ⇌ phosphoribulosylformimino-AICAR-phosphate  (cytosol)
   Genes: bin38_IDBA_re-assembly_contigs.fa_assembly.RAST.CDS.1941 and bin38_IDBA_re-assembly_contigs.fa_assembly.RAST.CDS.1941_mRNA
   Rhea 15470, 15472; KEGG R04640; MetaNetX MNXR103169

6. Imidazole-glycerol-3-phosphate synthase, EC 4.3.2.10, 2.4.2.-, 4.1.3.-
   L-Glutamine + phosphoribulosylformimino-AICAR-phosphate → L-Glutamate + 2 H+ + D-erythro-imidazol-glycerol-phosphate + AICAR  (cytosol)
   Genes: bin38_IDBA_re-assembly_contigs.fa_assembly.RAST.CDS.1933 and bin38_IDBA_re-assembly_contigs.fa_assembly.RAST.CDS.1151 and bin38_IDBA_re-assembly_contigs.fa_assembly.RAST.CDS.1942 and bin38_IDBA_re-assembly_contigs.fa_assembly.RAST.CDS.1151_mRNA and bin38_IDBA_re-assembly_contigs.fa_assembly.RAST.CDS.1942_mRNA and bin38_IDBA_re-assembly_contigs.fa_assembly.RAST.CDS.1933_mRNA
   Rhea 24796, 24795; KEGG R04558; MetaNetX MNXR100811

7. D-erythro-1-(Imidazol-4-yl)glycerol 3-phosphate hydro-lyase, EC 4.2.1.19
   D-erythro-imidazol-glycerol-phosphate → H2O + imidazole acetol-phosphate  (cytosol)
   Genes: bin38_IDBA_re-assembly_contigs.fa_assembly.RAST.CDS.1943 and bin38_IDBA_re-assembly_contigs.fa_assembly.RAST.CDS.1943_mRNA
   Rhea 11043, 11041; KEGG R03457; MetaNetX MNXR100813

8. L-Histidinol-phosphate phosphohydrolase, EC 3.1.3.15
   H2O + L-histidinol-phosphate → Phosphate + L-Histidinol  (cytosol)
   Genes: bin38_IDBA_re-assembly_contigs.fa_assembly.RAST.CDS.2113_mRNA and bin38_IDBA_re-assembly_contigs.fa_assembly.RAST.CDS.2113
   Rhea 14468, 14466; KEGG R03013; MetaNetX MNXR100642

9. L-Histidinol:NAD+ oxidoreductase, EC 1.1.1.23
   NAD + L-Histidinol ⇌ NADH + H+ + L-Histidinal  (cytosol)
   Genes: bin38_IDBA_re-assembly_contigs.fa_assembly.RAST.CDS.114 and bin38_IDBA_re-assembly_contigs.fa_assembly.RAST.CDS.114_mRNA
   Rhea 33800, 33802; KEGG R03012; MetaNetX MNXR107887

10. L-Histidinal:NAD+ oxidoreductase, EC 1.1.1.23
   H2O + NAD + L-Histidinal → NADH + 2 H+ + L-Histidine  (cytosol)
   Genes: bin38_IDBA_re-assembly_contigs.fa_assembly.RAST.CDS.114 and bin38_IDBA_re-assembly_contigs.fa_assembly.RAST.CDS.114_mRNA
   Rhea 33804, 33806; KEGG R01163; MetaNetX MNXR106847

Subsystem: Histidine metabolism